Pathway: Ribosome biogenesis in eukaryotes - Escherichia coli W
KEGG pathway ell03008
Organism: Escherichia coli W (Prokaryotes > Bacteria > Enterobacteria > Escherichia)
Genes are placed on KEGG's reference pathway by orthology. The organism may not use every step.
Class: Genetic Information Processing > Translation

Ribosomes are the cellular factories responsible for making proteins. In eukaryotes, ribosome biogenesis involves the production and correct assembly of four rRNAs and about 80 ribosomal proteins. It requires hundreds of factors not present in the mature particle. In the absence of these proteins, ribosome biogenesis is stalled and cell growth is terminated even under optimal growth conditions. The primary pre-rRNA transcript is assembled into the 90S pre-ribosome, which contains both 40S and 60S assembly factors. Within this complex, the pre-rRNA is cleaved. pre-60S ribosomes are subjected to several sequential processing steps in the nucleoplasm involving numerous assembly intermediates before it is exported to the cytoplasm and matured into the 60S ribosomal subunit. The pre-40S ribosome is matured to the small ribosomal subunit in the cytoplasm by cleavage.

[Genes]
- rnc (WFL_13680): ribonuclease III [K03685; EC 3.1.26.3]
- orn (WFL_22015): oligoribonuclease [K13288; EC 3.1.-.-]

[Related pathways]
- Ribosome
